One subsystem of SRR22360822_bin.23 (ParkinsonLab/Chicken_microbiome), a genome-scale metabolic model of an organism or community that the file does not name: 12 reactions and 2 genes.

1. Adenosine:phosphate alpha-D-ribosyltransferase, EC 2.4.2.1
   Phosphate + Adenosine <=> Ribose 1-phosphate + Adenine  (cytosol)
   Genes: k141_85235_4347_3619
   KEGG R01561; MetaNetX MNXR103343

2. Deoxyadenosine:orthophosphate ribosyltransferase, EC 2.4.2.1
   Phosphate + Deoxyadenosine <=> Adenine + deoxyribose-1-phosphate  (cytosol)
   Genes: k141_85235_4347_3619
   KEGG R02557; MetaNetX MNXR103344

3. Deoxyguanosine:orthophosphate ribosyltransferase, EC 2.4.2.1
   Phosphate + Deoxyguanosine <=> Guanine + deoxyribose-1-phosphate  (cytosol)
   Genes: k141_85235_4347_3619
   KEGG R01969; MetaNetX MNXR103346

4. Guanine aminohydrolase, EC 3.5.4.3
   H2O + H+ + Guanine => NH3 + XAN  (cytosol)
   Genes: k141_97091_309_1487
   KEGG R01676; MetaNetX MNXR100464

5. guanosine:phosphate alpha-D-ribosyltransferase, EC 2.4.2.1
   Phosphate + Guanosine <=> Ribose 1-phosphate + Guanine  (cytosol)
   Genes: k141_85235_4347_3619
   KEGG R02147; MetaNetX MNXR103345

6. inosine:phosphate alpha-D-ribosyltransferase, EC 2.4.2.1
   Phosphate + Inosine <=> Ribose 1-phosphate + HYXN  (cytosol)
   Genes: k141_85235_4347_3619
   KEGG R01863; MetaNetX MNXR103347

7. Deoxyinosine:orthophosphate ribosyltransferase, EC 2.4.2.1
   Phosphate + Deoxyinosine <=> HYXN + deoxyribose-1-phosphate  (cytosol)
   Genes: k141_85235_4347_3619
   KEGG R02748; MetaNetX MNXR103348

8. deoxyuridine:orthophosphate 2-deoxy-D-ribosyltransferase, EC 2.4.2.1
   Phosphate + Deoxyuridine <=> Uracil + deoxyribose-1-phosphate  (cytosol)
   Genes: k141_85235_4347_3619
   KEGG R02484; MetaNetX MNXR97818

9. purine-nucleoside:phosphate ribosyltransferase, EC 2.4.2.1
   Phosphate + Nebularine <=> Ribose 1-phosphate + Purine  (cytosol)
   Genes: k141_85235_4347_3619
   KEGG R08368; MetaNetX MNXR103350

10. N-Ribosylnicotinamide:orthophosphate ribosyltransferase, EC 2.4.2.1
   Phosphate + N-Ribosylnicotinamide => H+ + Ribose 1-phosphate + Nicotinamide  (cytosol)
   Genes: k141_85235_4347_3619
   KEGG R02294; MetaNetX MNXR103048

11. Nicotinate D-ribonucleoside:orthophosphate ribosyltransferase, EC 2.4.2.1
   Phosphate + Nicotinate D-ribonucleoside => H+ + Ribose 1-phosphate + Niacin  (cytosol)
   Genes: k141_85235_4347_3619
   KEGG R02295; MetaNetX MNXR102011

12. Xanthosine:orthophosphate ribosyltransferase, EC 2.4.2.1
   Phosphate + Xanthosine => Ribose 1-phosphate + XAN  (cytosol)
   Genes: k141_85235_4347_3619
   KEGG R02297; MetaNetX MNXR103349

Subsystem: guanosine nucleotides degradation III